Reactions with no subsystem in Homo sapiens (part 43 of 103)
Subsystem of ecHuman-isozyme (HanhanXioyoge/ECOMAP), a genome-scale metabolic model of Homo sapiens. It holds 23914 reactions and 2328 genes.

10257. Sphingomyelin cholinephosphohydrolase, EC 3.1.4.12
   H2O + SM pool → ceramide pool + H+ + phosphocholine  (cytosol)
   Genes: SMPD4

10258. Sphingomyelin cholinephosphohydrolase, EC 3.1.4.12
   H2O + SM pool → ceramide pool + H+ + phosphocholine  (cytosol)
   Genes: SMPD1

10259. Sphingomyelin cholinephosphohydrolase, EC 3.1.4.12
   H2O + SM pool → ceramide pool + H+ + phosphocholine  (cytosol)
   Genes: ENPP7

10260. MAR08245
   H2O + SM pool → sphingosylphosphorylcholine + fatty acid pool  (cytosol)

10261. MAR08246_EXP_1, EC 3.1.4.12
   H2O + sphingosylphosphorylcholine → H+ + phosphocholine + sphingosine  (cytosol)
   Genes: SMPD3

10262. MAR08246_EXP_2, EC 3.1.4.12
   H2O + sphingosylphosphorylcholine → H+ + phosphocholine + sphingosine  (cytosol)
   Genes: SMPD2

10263. MAR08246_EXP_3, EC 3.1.4.12
   H2O + sphingosylphosphorylcholine → H+ + phosphocholine + sphingosine  (cytosol)
   Genes: SMPD4

10264. MAR08246_EXP_4, EC 3.1.4.12
   H2O + sphingosylphosphorylcholine → H+ + phosphocholine + sphingosine  (cytosol)
   Genes: SMPD1

10265. MAR08246_EXP_5, EC 3.1.4.12
   H2O + sphingosylphosphorylcholine → H+ + phosphocholine + sphingosine  (cytosol)
   Genes: ENPP7

10266. Phytoceramide amidohydrolase, EC 3.5.1.23
   H2O + phytoceramide pool → phytosphingosine + fatty acid pool  (cytosol)
   Genes: ACER1

10267. Phytoceramide amidohydrolase, EC 3.5.1.23
   H2O + phytoceramide pool → phytosphingosine + fatty acid pool  (cytosol)
   Genes: ACER2

10268. Phytoceramide amidohydrolase, EC 3.5.1.23
   H2O + phytoceramide pool → phytosphingosine + fatty acid pool  (cytosol)
   Genes: ASAH2

10269. 3-sn-phosphatidate phosphohydrolase, EC 3.1.3.4
   H2O + sphinganine-1-phosphate → Pi + sphinganine  (cytosol)
   Genes: PLPP2

10270. 3-sn-phosphatidate phosphohydrolase, EC 3.1.3.4
   H2O + sphinganine-1-phosphate → Pi + sphinganine  (cytosol)
   Genes: PLPP3

10271. MAR20044, EC 1.1.1.284
   hydroxymethylglutathione + NADP+ → formylglutathione + H+ + NADPH  (cytosol)
   Genes: ADH5

10272. Trimethylaminoacetate:L-homosysteine S-methyltransferase, EC 2.1.1.5
   betaine + homocysteine → dimethylglycine + methionine  (cytosol)
   Genes: BHMT

10273. p-Cumic alcohol:NADP+ oxidoreductase, EC 1.2.1.8
   betaine_aldehyde + H2O + NADP+ → betaine + 2 H+ + NADPH  (cytosol)
   Genes: ALDH7A1

10274. lanosterol D24-reductase, EC 1.3.1.72
   5alpha-cholesta-7,24-dien-3beta-ol + H+ + NADPH → lathosterol + NADP+  (cytosol)
   Genes: DHCR24

10275. lathosterol,ferrocytochrome b5:oxygen oxidoreductase 5,6-dehydrogenating, EC 1.14.21.6
   H+ + lathosterol + NADH + O2 → 2 H2O + NAD+ + provitamin D3  (cytosol)
   Genes: SC5D

10276. MAR01531, EC 1.14.13.15
   H+ + NADH + O2 + provitamin D3 → 27alpha-hydroxy-7-dehydrocholesterol + H2O + NAD+  (cytosol)
   Genes: CYP27A1

10277. cholesterol:NADP+ delta7-oxidoreductase, EC 1.3.1.21
   H+ + NADPH + provitamin D3 → cholesterol + NADP+  (cytosol)
   Genes: DHCR7

10278. MAR02114
   provitamin D3 → vitamin D3  (cytosol)

10279. calciol,NADPH-hemoprotein reductase:oxygen oxidoreductase (25-hydroxylating), EC 1.14.13.159
   H+ + NADPH + O2 + vitamin D3 → calcidiol + H2O + NADP+  (cytosol)
   Genes: CYP2R1

10280. calcidiol,adrenodoxin:oxygen oxidoreductase (1-hydroxylating), EC 1.14.13.13
   calcidiol + H+ + NADPH + O2 → calcitriol + H2O + NADP+  (cytosol)
   Genes: LRP2 and CUBN and CYP27B1 and GC

10281. MAR02129_EXP_1, EC 1.14.13.-
   calcidiol + H+ + NADPH + O2 → 23s,25-dihydroxyvitamin D3 + H2O + NADP+  (cytosol)
   Genes: COQ6

10282. MAR02131_EXP_1, EC 1.14.13.-
   23s,25-dihydroxyvitamin D3 + H+ + NADH + O2 → 23S,25,26-trihydroxyvitamin D3 + H2O + NAD+  (cytosol)
   Genes: COQ6

10283. MAR02133_EXP_1, EC 1.14.13.-
   23S,25,26-trihydroxyvitamin D3 + O2 → 25-hydroxyvitamin D3-26,23-lactol + H2O2  (cytosol)
   Genes: COQ6

10284. MAR02135_EXP_1, EC 1.14.13.-
   25-hydroxyvitamin D3-26,23-lactol + O2 → 25-hydroxyvitamin D3-26,23-lactone + H2O2  (cytosol)
   Genes: COQ6

10285. MAR02135_EXP_2, EC 1.14.13.-
   25-hydroxyvitamin D3-26,23-lactol + O2 → 25-hydroxyvitamin D3-26,23-lactone + H2O2  (cytosol)
   Genes: CYP2E1

10286. MAR02135_EXP_3, EC 1.14.13.-
   25-hydroxyvitamin D3-26,23-lactol + O2 → 25-hydroxyvitamin D3-26,23-lactone + H2O2  (cytosol)
   Genes: CYP4V2

10287. MAR02133_EXP_2, EC 1.14.13.-
   23S,25,26-trihydroxyvitamin D3 + O2 → 25-hydroxyvitamin D3-26,23-lactol + H2O2  (cytosol)
   Genes: CYP2E1

10288. MAR02133_EXP_3, EC 1.14.13.-
   23S,25,26-trihydroxyvitamin D3 + O2 → 25-hydroxyvitamin D3-26,23-lactol + H2O2  (cytosol)
   Genes: CYP4V2

10289. MAR02131_EXP_2, EC 1.14.13.-
   23s,25-dihydroxyvitamin D3 + H+ + NADH + O2 → 23S,25,26-trihydroxyvitamin D3 + H2O + NAD+  (cytosol)
   Genes: CYP2E1

10290. MAR02131_EXP_3, EC 1.14.13.-
   23s,25-dihydroxyvitamin D3 + H+ + NADH + O2 → 23S,25,26-trihydroxyvitamin D3 + H2O + NAD+  (cytosol)
   Genes: CYP4V2

10291. MAR02129_EXP_2, EC 1.14.13.-
   calcidiol + H+ + NADPH + O2 → 23s,25-dihydroxyvitamin D3 + H2O + NADP+  (cytosol)
   Genes: CYP2E1

10292. MAR02129_EXP_3, EC 1.14.13.-
   calcidiol + H+ + NADPH + O2 → 23s,25-dihydroxyvitamin D3 + H2O + NADP+  (cytosol)
   Genes: CYP4V2

10293. MAR02137, EC 1.14.13.126
   calcidiol + H+ + NADPH + O2 → (24R)-24,25-dihydroxycalciol + H2O + NADP+  (cytosol)
   Genes: CYP24A1

10294. MAR02139, EC 1.14.13.126
   (24R)-24,25-dihydroxycalciol + H+ + NADH + O2 → calcitetrol + H2O + NAD+  (cytosol)
   Genes: CYP24A1

10295. MAR02142_EXP_1, EC 1.14.13.-
   calcitetrol + H+ + NADPH + O2 → 24-oxo-1alpha,25-dihydroxyvitamin D3 + 2 H2O + NADP+  (cytosol)
   Genes: COQ6

10296. MAR02144_EXP_1, EC 1.14.13.-
   24-oxo-1alpha,25-dihydroxyvitamin D3 + H+ + NADPH + O2 → 24-oxo-1alpha,23,25-trihydroxyvitamin D3 + H2O + NADP+  (cytosol)
   Genes: COQ6

10297. MAR02144_EXP_2, EC 1.14.13.-
   24-oxo-1alpha,25-dihydroxyvitamin D3 + H+ + NADPH + O2 → 24-oxo-1alpha,23,25-trihydroxyvitamin D3 + H2O + NADP+  (cytosol)
   Genes: CYP2E1

10298. MAR02144_EXP_3, EC 1.14.13.-
   24-oxo-1alpha,25-dihydroxyvitamin D3 + H+ + NADPH + O2 → 24-oxo-1alpha,23,25-trihydroxyvitamin D3 + H2O + NADP+  (cytosol)
   Genes: CYP4V2

10299. MAR02142_EXP_2, EC 1.14.13.-
   calcitetrol + H+ + NADPH + O2 → 24-oxo-1alpha,25-dihydroxyvitamin D3 + 2 H2O + NADP+  (cytosol)
   Genes: CYP2E1

10300. MAR02142_EXP_3, EC 1.14.13.-
   calcitetrol + H+ + NADPH + O2 → 24-oxo-1alpha,25-dihydroxyvitamin D3 + 2 H2O + NADP+  (cytosol)
   Genes: CYP4V2

10301. (reversible)
   vitamin D3 → previtamin D3  (cytosol)

10302. MAR08011
   previtamin D3 → provitamin D3  (cytosol)

10303. (reversible)
   provitamin D3 → previtamin D3  (cytosol)

10304. (reversible)
   previtamin D3 → lumisterol 3  (cytosol)

10305. MAR08012
   lumisterol 3 → previtamin D3  (cytosol)

10306. MAR08013
   previtamin D3 → tachysterol 3  (cytosol)

10307. (reversible)
   tachysterol 3 → previtamin D3  (cytosol)

10308. MAR08014
   previtamin D3 → vitamin D3  (cytosol)

10309. lathosterol,ferrocytochrome b5:oxygen oxidoreductase 5,6-dehydrogenating, EC 1.14.21.6
   H+ + lathosterol + NADPH + O2 → 2 H2O + NADP+ + provitamin D3  (cytosol)
   Genes: SC5D

10310. MAR01570, EC 1.3.1.72
   H+ + NADPH + zymosterol → cholestenol + NADP+  (cytosol)
   Genes: DHCR24

10311. 5alpha-Cholest-7-en-3beta-ol delta7-delta8-isomerase, EC 5.3.3.5
   cholestenol → lathosterol  (cytosol)
   Genes: EBP

10312. MAR01504_EXP_2, EC 1.14.13.72
   4alpha-formyl-5alpha-cholesta-8,24-dien-3beta-ol + H+ + NADPH + O2 → 4alpha-carboxy-5alpha-cholesta-8,24-dien-3beta-ol + H2O + NADP+  (cytosol)
   Genes: FAXDC2

10313. MAR01503_EXP_2, EC 1.14.13.72
   4alpha-hydroxymethyl-5alpha-cholesta-8,24-dien-3beta-ol + H+ + NADPH + O2 → 4alpha-formyl-5alpha-cholesta-8,24-dien-3beta-ol + 2 H2O + NADP+  (cytosol)
   Genes: FAXDC2

10314. MAR01502_EXP_2, EC 1.14.13.72
   4alpha-methylzymosterol + H+ + NADPH + O2 → 4alpha-hydroxymethyl-5alpha-cholesta-8,24-dien-3beta-ol + H2O + NADP+  (cytosol)
   Genes: FAXDC2

10315. MAR01496, EC 1.1.1.170
   4alpha-carboxy-4beta-methyl-5alpha-cholesta-8,24-dien-3beta-ol + NAD+ → 3-keto-4-methylzymosterol + CO2 + H+ + NADH  (cytosol)
   Genes: NSDHL

10316. MAR01494_EXP_2, EC 1.14.13.72
   4alpha-formyl-4beta-methyl-5alpha-cholesta-8,24-dien-3beta-ol + H+ + NADPH + O2 → 4alpha-carboxy-4beta-methyl-5alpha-cholesta-8,24-dien-3beta-ol + H2O + NADP+  (cytosol)
   Genes: FAXDC2

10317. MAR01493_EXP_2, EC 1.14.13.72
   4alpha-hydroxymethyl-4beta-methyl-5alpha-cholesta-8,24-dien-3beta-ol + H+ + NADPH + O2 → 4alpha-formyl-4beta-methyl-5alpha-cholesta-8,24-dien-3beta-ol + 2 H2O + NADP+  (cytosol)
   Genes: FAXDC2

10318. 14-demethyllanosterol,ferrocytochrome-b5:oxygen oxidoreductase (hydroxylating), EC 1.14.13.72
   14-demethyllanosterol + H+ + NADPH + O2 → 4alpha-hydroxymethyl-4beta-methyl-5alpha-cholesta-8,24-dien-3beta-ol + H2O + NADP+  (cytosol)
   Genes: FAXDC2

10319. 4,4-dimethyl-5a-cholesta-8,24-dien-3b-ol:NADP+ D14-oxidoreductase, EC 1.3.1.70
   4,4-dimethyl-5alpha-cholesta-8,14,24-trien-3beta-ol + H+ + NADPH → 14-demethyllanosterol + NADP+  (cytosol)
   Genes: TM7SF2

10320. Cytochrome P450 Lanosterol 14-Alpha-Demethylase (NADP), EC 1.14.14.1
   2 H+ + lanosterol + 3 NADPH + 3 O2 → 4,4-dimethyl-5alpha-cholesta-8,14,24-trien-3beta-ol + formate + 4 H2O + 3 NADP+  (cytosol)
   Genes: CYP4F8

10321. lanosterol delta24-reductase, EC 1.3.1.72
   H+ + lanosterol + NADPH → 24,25-dihydrolanosterol + NADP+  (cytosol)
   Genes: DHCR24

10322. MAR01536, EC 1.14.13.70
   24,25-dihydrolanosterol + H+ + NADPH + O2 → 4,4-dimethyl-14alpha-hydroxymethyl-5alpha-cholesta-8-en-3beta-ol + H2O + NADP+  (cytosol)
   Genes: CYP51A1

10323. MAR01538, EC 1.14.13.70
   4,4-dimethyl-14alpha-hydroxymethyl-5alpha-cholesta-8-en-3beta-ol + H+ + NADPH + O2 → 4,4-dimethyl-14alpha-formyl-5alpha-cholesta-8-en-3beta-ol + 2 H2O + NADP+  (cytosol)
   Genes: CYP51A1

10324. MAR01539, EC 1.14.13.70
   4,4-dimethyl-14alpha-formyl-5alpha-cholesta-8-en-3beta-ol + NADPH + O2 → 4,4-dimethyl-5alpha-cholesta-8,14-dien-3-beta-ol + formate + H2O + NADP+  (cytosol)
   Genes: CYP51A1

10325. MAR01540_EXP_1, EC 1.3.1.70
   4,4-dimethyl-5alpha-cholesta-8,14-dien-3-beta-ol + H+ + NADPH → 4,4-dimethyl-5alpha-cholesta-8-en-3-beta-ol + NADP+  (cytosol)
   Genes: LBR

10326. MAR01543_EXP_1, EC 1.14.13.72
   4,4-dimethyl-5alpha-cholesta-8-en-3-beta-ol + H+ + NADPH + O2 → 4alpha-hydroxymethyl-4beta-methyl-5alpha-cholesta-8-en-3beta-ol + H2O + NADP+  (cytosol)
   Genes: MSMO1

10327. MAR01544_EXP_1, EC 1.14.13.72
   4alpha-hydroxymethyl-4beta-methyl-5alpha-cholesta-8-en-3beta-ol + H+ + NADPH + O2 → 4alpha-formyl-4beta-methyl-5alpha-cholesta-8-en-3beta-ol + 2 H2O + NADP+  (cytosol)
   Genes: MSMO1

10328. MAR01545_EXP_1, EC 1.14.13.72
   4alpha-formyl-4beta-methyl-5alpha-cholesta-8-en-3beta-ol + H+ + NADPH + O2 → 4alpha-carboxy-4beta-methyl-5alpha-cholesta-8-en-3beta-ol + H2O + NADP+  (cytosol)
   Genes: MSMO1

10329. MAR01546, EC 1.1.1.170
   4alpha-carboxy-4beta-methyl-5alpha-cholesta-8-en-3beta-ol + NADP+ → 4alpha-methyl-5alpha-cholesta-8-en-3-one + CO2 + H+ + NADPH  (cytosol)
   Genes: NSDHL

10330. MAR01547, EC 1.1.1.270
   4alpha-methyl-5alpha-cholesta-8-en-3-one + H+ + NADPH → 4alpha-methyl-cholesta-8-enol + NADP+  (cytosol)
   Genes: HSD17B7

10331. MAR01548_EXP_1, EC 1.14.13.72
   4alpha-methyl-cholesta-8-enol + H+ + NADPH + O2 → 4alpha-hydroxymethyl-5alpha-cholesta-8-en-3beta-ol + H2O + NADP+  (cytosol)
   Genes: MSMO1

10332. MAR01549_EXP_1, EC 1.14.13.72
   4alpha-hydroxymethyl-5alpha-cholesta-8-en-3beta-ol + H+ + NADPH + O2 → 4alpha-formyl-5alpha-cholesta-8-en-3beta-ol + 2 H2O + NADP+  (cytosol)
   Genes: MSMO1

10333. MAR01550_EXP_1, EC 1.14.13.72
   4alpha-formyl-5alpha-cholesta-8-en-3beta-ol + H+ + NADPH + O2 → 4alpha-carboxy-5alpha-cholesta-8-en-3beta-ol + H2O + NADP+  (cytosol)
   Genes: MSMO1

10334. MAR01551, EC 1.1.1.170
   4alpha-carboxy-5alpha-cholesta-8-en-3beta-ol + NADP+ → 5alpha-cholesta-8-en-3-one + CO2 + H+ + NADPH  (cytosol)
   Genes: NSDHL

10335. MAR01552, EC 1.1.1.270
   5alpha-cholesta-8-en-3-one + H+ + NADPH → cholestenol + NADP+  (cytosol)
   Genes: HSD17B7

10336. MAR01550_EXP_2, EC 1.14.13.72
   4alpha-formyl-5alpha-cholesta-8-en-3beta-ol + H+ + NADPH + O2 → 4alpha-carboxy-5alpha-cholesta-8-en-3beta-ol + H2O + NADP+  (cytosol)
   Genes: FAXDC2

10337. MAR01549_EXP_2, EC 1.14.13.72
   4alpha-hydroxymethyl-5alpha-cholesta-8-en-3beta-ol + H+ + NADPH + O2 → 4alpha-formyl-5alpha-cholesta-8-en-3beta-ol + 2 H2O + NADP+  (cytosol)
   Genes: FAXDC2

10338. MAR01548_EXP_2, EC 1.14.13.72
   4alpha-methyl-cholesta-8-enol + H+ + NADPH + O2 → 4alpha-hydroxymethyl-5alpha-cholesta-8-en-3beta-ol + H2O + NADP+  (cytosol)
   Genes: FAXDC2

10339. MAR01545_EXP_2, EC 1.14.13.72
   4alpha-formyl-4beta-methyl-5alpha-cholesta-8-en-3beta-ol + H+ + NADPH + O2 → 4alpha-carboxy-4beta-methyl-5alpha-cholesta-8-en-3beta-ol + H2O + NADP+  (cytosol)
   Genes: FAXDC2

10340. MAR01544_EXP_2, EC 1.14.13.72
   4alpha-hydroxymethyl-4beta-methyl-5alpha-cholesta-8-en-3beta-ol + H+ + NADPH + O2 → 4alpha-formyl-4beta-methyl-5alpha-cholesta-8-en-3beta-ol + 2 H2O + NADP+  (cytosol)
   Genes: FAXDC2

10341. MAR01543_EXP_2, EC 1.14.13.72
   4,4-dimethyl-5alpha-cholesta-8-en-3-beta-ol + H+ + NADPH + O2 → 4alpha-hydroxymethyl-4beta-methyl-5alpha-cholesta-8-en-3beta-ol + H2O + NADP+  (cytosol)
   Genes: FAXDC2

10342. Delta14-Sterol Reductase (reversible), EC 1.3.1.70
   4,4-dimethyl-5alpha-cholesta-8-en-3-beta-ol + NADP+ → H+ + NADPH + 4,4-Dimethylcholesta-8(9),14-Dien-3Beta-Ol  (cytosol)
   Genes: TM7SF2

10343. Delta14-Sterol Reductase, EC 1.3.1.70
   H+ + NADPH + 4,4-Dimethylcholesta-8(9),14-Dien-3Beta-Ol → 4,4-dimethyl-5alpha-cholesta-8-en-3-beta-ol + NADP+  (cytosol)
   Genes: TM7SF2

10344. (reversible)
   2 H2O + 3 4,4-Dimethylcholesta-8(9),14-Dien-3Beta-Ol + 4 One Carbon Unit → 3 24,25-dihydrolanosterol + CO2  (cytosol)

10345. MAR03536
   3 24,25-dihydrolanosterol + CO2 → 2 H2O + 3 4,4-Dimethylcholesta-8(9),14-Dien-3Beta-Ol + 4 One Carbon Unit  (cytosol)

10346. MAR01540_EXP_2, EC 1.3.1.70
   4,4-dimethyl-5alpha-cholesta-8,14-dien-3-beta-ol + H+ + NADPH → 4,4-dimethyl-5alpha-cholesta-8-en-3-beta-ol + NADP+  (cytosol)
   Genes: TM7SF2

10347. MAR03598
   CO2 + 3 lanosterol → 3 4,4-dimethyl-5alpha-cholesta-8,14,24-trien-3beta-ol + 2 H2O + 4 One Carbon Unit  (cytosol)

10348. MAR01532_EXP_1, EC 2.5.1.10
   dimethylallyl-PP + farnesyl-PP → PPi + trans,trans,cis-geranyl-geranyl-pp  (cytosol)
   Genes: GGPS1

10349. (2E,6E)-farnesyl-diphosphate:isopentenyl-diphosphate cistransferase (adding 10-55 isopentenyl units), EC 2.5.1.87
   16 isopentenyl-pPP + trans,trans,cis-geranyl-geranyl-pp → dehydrodolichol-diphosphate + 16 PPi  (cytosol)
   Genes: DHDDS

10350. MAR07258
   dehydrodolichol-diphosphate + H2O → dehydrodolichol-phosphate + H+ + Pi  (cytosol)

10351. MAR07259
   dehydrodolichol-phosphate + H2O → dehydrodolichol + Pi  (cytosol)

10352. MAR07260
   dehydrodolichol + H+ + NADPH → dolichol + NADP+  (cytosol)

10353. MAR01532_EXP_2, EC 2.5.1.10
   dimethylallyl-PP + farnesyl-PP → PPi + trans,trans,cis-geranyl-geranyl-pp  (cytosol)
   Genes: FDPS

10354. (2E,6E)-farnesyl-diphosphate:isopentenyl-diphosphate farnesyltranstransferase (adding 7 isopentenyl units), EC 2.5.1.91
   farnesyl-PP + 7 isopentenyl-pPP → all-trans-decaprenyl-diphosphate + 7 PPi  (cytosol)
   Genes: PDSS1

10355. (2E,6E)-farnesyl-diphosphate:isopentenyl-diphosphate farnesyltranstransferase (adding 7 isopentenyl units), EC 2.5.1.91
   farnesyl-PP + 7 isopentenyl-pPP → all-trans-decaprenyl-diphosphate + 7 PPi  (cytosol)
   Genes: PDSS2

10356. Farnesyltranstransferase, EC 2.5.1.29
   farnesyl-PP + isopentenyl-pPP → PPi + 2-Trans,6-Trans,10-Trans-Geranylgeranyl Diphosphate  (cytosol)
   Genes: GGPS1

10357. MAR20102
   2-Trans,6-Trans,10-Trans-Geranylgeranyl Diphosphate + menadiol → PPi + menaquinol-4  (cytosol)
   Genes: UBIAD1

10358. Farnesyltranstransferase (Trans, Trans, Cis-Geranylgeranyl Diphosphate-Generating), EC 6.3.2.17
   farnesyl-PP + isopentenyl-pPP → PPi + trans,trans,cis-geranyl-geranyl-pp  (cytosol)

10359. MAR20091, EC 2.5.1.-, 2.5.1.141
   farnesyl-PP + H2O + heme → PPi + Fe(II)-heme o  (cytosol)
   Genes: COX10

10360. Geranyl-diphosphate:isopentenyl-diphosphate geranyltrans-transferase, EC 2.5.1.1, 2.5.1.10, 2.5.1.29
   geranyl-PP + isopentenyl-pPP → farnesyl-PP + PPi  (cytosol)
   Genes: FDPS

10361. Dimethylallyl-diphosphate:isopentenyl-diphosphate dimethylallyltranstransferase, EC 2.5.1.1, 2.5.1.10, 2.5.1.29
   dimethylallyl-PP + isopentenyl-pPP → geranyl-PP + PPi  (cytosol)
   Genes: FDPS

10362. delta2-isopentenyl-diphosphate:tRNA isopentenyltransferase, EC 2.5.1.75
   dimethylallyl-PP + tRNA → PPi + tRNA containing 6-isopentenyladenosine  (cytosol)
   Genes: TRIT1

10363. isopentenyl-diphosphate Delta3-Delta2-isomerase, EC 5.3.3.2
   isopentenyl-pPP → dimethylallyl-PP  (cytosol)
   Genes: IDI2

10364. Formation of Mevalonate-Lactone
   (R)-mevalonate + H+ → H2O + Mevalonate-Lactone  (cytosol)

10365. Formation of 3-Hydroxy-3-Methyl-Glutarate
   H2O + HMG-CoA → CoA + H+ + 3-Hydroxy-3-Methyl-Glutarate  (cytosol)

10366. MAR00413_EXP_3, EC 6.2.1.3
   adrenic acid + ATP + CoA → (7Z,10Z,13Z,16Z)-docosatetraenoyl-CoA + AMP + PPi  (cytosol)
   Genes: ACSL3

10367. MAR00413_EXP_4, EC 6.2.1.3
   adrenic acid + ATP + CoA → (7Z,10Z,13Z,16Z)-docosatetraenoyl-CoA + AMP + PPi  (cytosol)
   Genes: ACSBG2

10368. MAR00413_EXP_5, EC 6.2.1.3
   adrenic acid + ATP + CoA → (7Z,10Z,13Z,16Z)-docosatetraenoyl-CoA + AMP + PPi  (cytosol)
   Genes: SLC27A2

10369. MAR00413_EXP_6, EC 6.2.1.3
   adrenic acid + ATP + CoA → (7Z,10Z,13Z,16Z)-docosatetraenoyl-CoA + AMP + PPi  (cytosol)
   Genes: ACSL1

10370. MAR00413_EXP_7, EC 6.2.1.3
   adrenic acid + ATP + CoA → (7Z,10Z,13Z,16Z)-docosatetraenoyl-CoA + AMP + PPi  (cytosol)
   Genes: ACSL6

10371. MAR00413_EXP_8, EC 6.2.1.3
   adrenic acid + ATP + CoA → (7Z,10Z,13Z,16Z)-docosatetraenoyl-CoA + AMP + PPi  (cytosol)
   Genes: ACSL5

10372. Arachidonate:CoA ligase (AMP-forming), EC 6.2.1.3
   arachidonate + ATP + CoA → AMP + arachidonyl-CoA + PPi  (cytosol)
   Genes: ACSL6

10373. Arachidonate:CoA ligase (AMP-forming), EC 6.2.1.3
   arachidonate + ATP + CoA → AMP + arachidonyl-CoA + PPi  (cytosol)
   Genes: ACSL5

10374. MAR00931_EXP_1, EC 1.14.14.1
   arachidonate + H+ + NADPH + O2 → 7-HETE + H2O + NADP+  (cytosol)
   Genes: CYP3A43

10375. MAR00931_EXP_10, EC 1.14.14.1
   arachidonate + H+ + NADPH + O2 → 7-HETE + H2O + NADP+  (cytosol)
   Genes: CYP2C8

10376. MAR00931_EXP_11, EC 1.14.14.1
   arachidonate + H+ + NADPH + O2 → 7-HETE + H2O + NADP+  (cytosol)
   Genes: CYP1A1

10377. MAR00931_EXP_12, EC 1.14.14.1
   arachidonate + H+ + NADPH + O2 → 7-HETE + H2O + NADP+  (cytosol)
   Genes: CYP1A2

10378. MAR00931_EXP_13, EC 1.14.14.1
   arachidonate + H+ + NADPH + O2 → 7-HETE + H2O + NADP+  (cytosol)
   Genes: CYP4B1

10379. MAR00931_EXP_14, EC 1.14.14.1
   arachidonate + H+ + NADPH + O2 → 7-HETE + H2O + NADP+  (cytosol)
   Genes: CYP2U1

10380. MAR00931_EXP_15, EC 1.14.14.1
   arachidonate + H+ + NADPH + O2 → 7-HETE + H2O + NADP+  (cytosol)
   Genes: CYP3A4

10381. MAR00931_EXP_16, EC 1.14.14.1
   arachidonate + H+ + NADPH + O2 → 7-HETE + H2O + NADP+  (cytosol)
   Genes: CYP3A7

10382. MAR00931_EXP_17, EC 1.14.14.1
   arachidonate + H+ + NADPH + O2 → 7-HETE + H2O + NADP+  (cytosol)
   Genes: CYP2C19

10383. MAR00931_EXP_18, EC 1.14.14.1
   arachidonate + H+ + NADPH + O2 → 7-HETE + H2O + NADP+  (cytosol)
   Genes: CYP2S1

10384. MAR00931_EXP_19, EC 1.14.14.1
   arachidonate + H+ + NADPH + O2 → 7-HETE + H2O + NADP+  (cytosol)
   Genes: CYP4F11

10385. MAR00931_EXP_2, EC 1.14.14.1
   arachidonate + H+ + NADPH + O2 → 7-HETE + H2O + NADP+  (cytosol)
   Genes: CYP2D6

10386. MAR00931_EXP_20, EC 1.14.14.1
   arachidonate + H+ + NADPH + O2 → 7-HETE + H2O + NADP+  (cytosol)
   Genes: CYP4Z1

10387. MAR00931_EXP_21, EC 1.14.14.1
   arachidonate + H+ + NADPH + O2 → 7-HETE + H2O + NADP+  (cytosol)
   Genes: CYP4F12

10388. MAR00931_EXP_22, EC 1.14.14.1
   arachidonate + H+ + NADPH + O2 → 7-HETE + H2O + NADP+  (cytosol)
   Genes: CYP4X1

10389. MAR00931_EXP_23, EC 1.14.14.1
   arachidonate + H+ + NADPH + O2 → 7-HETE + H2O + NADP+  (cytosol)
   Genes: CYP4F8

10390. MAR00931_EXP_24, EC 1.14.14.1
   arachidonate + H+ + NADPH + O2 → 7-HETE + H2O + NADP+  (cytosol)
   Genes: CYP2B6

10391. MAR00931_EXP_25, EC 1.14.14.1
   arachidonate + H+ + NADPH + O2 → 7-HETE + H2O + NADP+  (cytosol)
   Genes: CYP2F1

10392. MAR00931_EXP_26, EC 1.14.14.1
   arachidonate + H+ + NADPH + O2 → 7-HETE + H2O + NADP+  (cytosol)
   Genes: CYP2A13

10393. MAR00931_EXP_27, EC 1.14.14.1
   arachidonate + H+ + NADPH + O2 → 7-HETE + H2O + NADP+  (cytosol)
   Genes: CYP2A7

10394. MAR00931_EXP_28, EC 1.14.14.1
   arachidonate + H+ + NADPH + O2 → 7-HETE + H2O + NADP+  (cytosol)
   Genes: CYP2A6

10395. MAR00931_EXP_3, EC 1.14.14.1
   arachidonate + H+ + NADPH + O2 → 7-HETE + H2O + NADP+  (cytosol)
   Genes: CYP3A5

10396. MAR00931_EXP_4, EC 1.14.14.1
   arachidonate + H+ + NADPH + O2 → 7-HETE + H2O + NADP+  (cytosol)
   Genes: CYP2C18

10397. MAR00931_EXP_5, EC 1.14.14.1
   arachidonate + H+ + NADPH + O2 → 7-HETE + H2O + NADP+  (cytosol)
   Genes: CYP2E1

10398. MAR00931_EXP_6, EC 1.14.14.1
   arachidonate + H+ + NADPH + O2 → 7-HETE + H2O + NADP+  (cytosol)
   Genes: CYP2J2

10399. MAR00931_EXP_7, EC 1.14.14.1
   arachidonate + H+ + NADPH + O2 → 7-HETE + H2O + NADP+  (cytosol)
   Genes: CYP19A1

10400. MAR00931_EXP_8, EC 1.14.14.1
   arachidonate + H+ + NADPH + O2 → 7-HETE + H2O + NADP+  (cytosol)
   Genes: CYP1B1

10401. MAR00931_EXP_9, EC 1.14.14.1
   arachidonate + H+ + NADPH + O2 → 7-HETE + H2O + NADP+  (cytosol)
   Genes: CYP2C9

10402. MAR00932_EXP_1, EC 1.14.14.1
   arachidonate + H+ + NADPH + O2 → 8-HETE + H2O + NADP+  (cytosol)
   Genes: CYP3A43

10403. MAR00932_EXP_10, EC 1.14.14.1
   arachidonate + H+ + NADPH + O2 → 8-HETE + H2O + NADP+  (cytosol)
   Genes: CYP2C8

10404. MAR00932_EXP_11, EC 1.14.14.1
   arachidonate + H+ + NADPH + O2 → 8-HETE + H2O + NADP+  (cytosol)
   Genes: CYP1A1

10405. MAR00932_EXP_12, EC 1.14.14.1
   arachidonate + H+ + NADPH + O2 → 8-HETE + H2O + NADP+  (cytosol)
   Genes: CYP1A2

10406. MAR00932_EXP_13, EC 1.14.14.1
   arachidonate + H+ + NADPH + O2 → 8-HETE + H2O + NADP+  (cytosol)
   Genes: CYP4B1

10407. MAR00932_EXP_14, EC 1.14.14.1
   arachidonate + H+ + NADPH + O2 → 8-HETE + H2O + NADP+  (cytosol)
   Genes: CYP2U1

10408. MAR00932_EXP_15, EC 1.14.14.1
   arachidonate + H+ + NADPH + O2 → 8-HETE + H2O + NADP+  (cytosol)
   Genes: CYP3A4

10409. MAR00932_EXP_16, EC 1.14.14.1
   arachidonate + H+ + NADPH + O2 → 8-HETE + H2O + NADP+  (cytosol)
   Genes: CYP3A7

10410. MAR00932_EXP_17, EC 1.14.14.1
   arachidonate + H+ + NADPH + O2 → 8-HETE + H2O + NADP+  (cytosol)
   Genes: CYP2C19

10411. MAR00932_EXP_18, EC 1.14.14.1
   arachidonate + H+ + NADPH + O2 → 8-HETE + H2O + NADP+  (cytosol)
   Genes: CYP2S1

10412. MAR00932_EXP_19, EC 1.14.14.1
   arachidonate + H+ + NADPH + O2 → 8-HETE + H2O + NADP+  (cytosol)
   Genes: CYP4F11

10413. MAR00932_EXP_2, EC 1.14.14.1
   arachidonate + H+ + NADPH + O2 → 8-HETE + H2O + NADP+  (cytosol)
   Genes: CYP2D6

10414. MAR00932_EXP_20, EC 1.14.14.1
   arachidonate + H+ + NADPH + O2 → 8-HETE + H2O + NADP+  (cytosol)
   Genes: CYP4Z1

10415. MAR00932_EXP_21, EC 1.14.14.1
   arachidonate + H+ + NADPH + O2 → 8-HETE + H2O + NADP+  (cytosol)
   Genes: CYP4F12

10416. MAR00932_EXP_22, EC 1.14.14.1
   arachidonate + H+ + NADPH + O2 → 8-HETE + H2O + NADP+  (cytosol)
   Genes: CYP4X1

10417. MAR00932_EXP_23, EC 1.14.14.1
   arachidonate + H+ + NADPH + O2 → 8-HETE + H2O + NADP+  (cytosol)
   Genes: CYP4F8

10418. MAR00932_EXP_24, EC 1.14.14.1
   arachidonate + H+ + NADPH + O2 → 8-HETE + H2O + NADP+  (cytosol)
   Genes: CYP2B6

10419. MAR01350_EXP_1, EC 1.14.99.1
   2-arachidonoylglycerol + O2 → 12-hydroperoxyeicosatetraenoate-glyceryl-ester  (cytosol)
   Genes: PTGS2

10420. MAR01350_EXP_2, EC 1.14.99.1
   2-arachidonoylglycerol + O2 → 12-hydroperoxyeicosatetraenoate-glyceryl-ester  (cytosol)
   Genes: PTGS1

10421. (reversible), EC 3.1.3.4
   2-arachidonoylglycerol + Pi → 1-lyso-2-arachidonoyl-phosphatidate + H2O  (cytosol)
   Genes: PLPP1

10422. MAR01352_EXP_1, EC 3.1.3.4
   1-lyso-2-arachidonoyl-phosphatidate + H2O → 2-arachidonoylglycerol + Pi  (cytosol)
   Genes: PLPP1

10423. (reversible), EC 3.1.3.4
   2-arachidonoylglycerol + Pi → 1-lyso-2-arachidonoyl-phosphatidate + H2O  (cytosol)
   Genes: PLPP3

10424. MAR01352_EXP_10, EC 3.1.3.4
   1-lyso-2-arachidonoyl-phosphatidate + H2O → 2-arachidonoylglycerol + Pi  (cytosol)
   Genes: PLPP3

10425. (reversible), EC 3.1.3.4
   2-arachidonoylglycerol + Pi → 1-lyso-2-arachidonoyl-phosphatidate + H2O  (cytosol)
   Genes: PLPP4

10426. MAR01352_EXP_11, EC 3.1.3.4
   1-lyso-2-arachidonoyl-phosphatidate + H2O → 2-arachidonoylglycerol + Pi  (cytosol)
   Genes: PLPP4

10427. (reversible), EC 3.1.3.4
   2-arachidonoylglycerol + Pi → 1-lyso-2-arachidonoyl-phosphatidate + H2O  (cytosol)
   Genes: LPIN2

10428. MAR01352_EXP_2, EC 3.1.3.4
   1-lyso-2-arachidonoyl-phosphatidate + H2O → 2-arachidonoylglycerol + Pi  (cytosol)
   Genes: LPIN2

10429. (reversible), EC 3.1.3.4
   2-arachidonoylglycerol + Pi → 1-lyso-2-arachidonoyl-phosphatidate + H2O  (cytosol)
   Genes: PLPPR2

10430. MAR01352_EXP_3, EC 3.1.3.4
   1-lyso-2-arachidonoyl-phosphatidate + H2O → 2-arachidonoylglycerol + Pi  (cytosol)
   Genes: PLPPR2

10431. (reversible), EC 3.1.3.4
   2-arachidonoylglycerol + Pi → 1-lyso-2-arachidonoyl-phosphatidate + H2O  (cytosol)
   Genes: PLPPR4

10432. MAR01352_EXP_4, EC 3.1.3.4
   1-lyso-2-arachidonoyl-phosphatidate + H2O → 2-arachidonoylglycerol + Pi  (cytosol)
   Genes: PLPPR4

10433. (reversible), EC 3.1.3.4
   2-arachidonoylglycerol + Pi → 1-lyso-2-arachidonoyl-phosphatidate + H2O  (cytosol)
   Genes: PLPPR3

10434. MAR01352_EXP_5, EC 3.1.3.4
   1-lyso-2-arachidonoyl-phosphatidate + H2O → 2-arachidonoylglycerol + Pi  (cytosol)
   Genes: PLPPR3

10435. (reversible), EC 3.1.3.4
   2-arachidonoylglycerol + Pi → 1-lyso-2-arachidonoyl-phosphatidate + H2O  (cytosol)
   Genes: LPIN3

10436. MAR01352_EXP_6, EC 3.1.3.4
   1-lyso-2-arachidonoyl-phosphatidate + H2O → 2-arachidonoylglycerol + Pi  (cytosol)
   Genes: LPIN3

10437. (reversible), EC 3.1.3.4
   2-arachidonoylglycerol + Pi → 1-lyso-2-arachidonoyl-phosphatidate + H2O  (cytosol)
   Genes: LPIN1

10438. MAR01352_EXP_7, EC 3.1.3.4
   1-lyso-2-arachidonoyl-phosphatidate + H2O → 2-arachidonoylglycerol + Pi  (cytosol)
   Genes: LPIN1

10439. (reversible), EC 3.1.3.4
   2-arachidonoylglycerol + Pi → 1-lyso-2-arachidonoyl-phosphatidate + H2O  (cytosol)
   Genes: PLPP2

10440. MAR01352_EXP_8, EC 3.1.3.4
   1-lyso-2-arachidonoyl-phosphatidate + H2O → 2-arachidonoylglycerol + Pi  (cytosol)
   Genes: PLPP2

10441. (reversible), EC 3.1.3.4
   2-arachidonoylglycerol + Pi → 1-lyso-2-arachidonoyl-phosphatidate + H2O  (cytosol)
   Genes: PLPP5

10442. MAR01352_EXP_9, EC 3.1.3.4
   1-lyso-2-arachidonoyl-phosphatidate + H2O → 2-arachidonoylglycerol + Pi  (cytosol)
   Genes: PLPP5

10443. (reversible), EC 1.1.1.141
   NADP+ + prostaglandin-PGE2-glyceryl ester → 15-oxo-prostaglandin E2-glyceryl ester + H+ + NADPH  (cytosol)
   Genes: HPGD

10444. MAR01344, EC 1.1.1.141
   15-oxo-prostaglandin E2-glyceryl ester + H+ + NADPH → NADP+ + prostaglandin-PGE2-glyceryl ester  (cytosol)
   Genes: HPGD

10445. (reversible)
   prostaglandin-PGE2-glyceryl ester → H2O + prostaglandin-PGB2-glyceryl ester  (cytosol)

10446. MAR01345
   H2O + prostaglandin-PGB2-glyceryl ester → prostaglandin-PGE2-glyceryl ester  (cytosol)

10447. MAR00305_EXP_4, EC 6.2.1.3
   ATP + CoA + mead acid → (5Z,8Z,11Z)-eicosatrienoyl-CoA + AMP + PPi  (cytosol)
   Genes: ACSBG2

10448. MAR00305_EXP_5, EC 6.2.1.3
   ATP + CoA + mead acid → (5Z,8Z,11Z)-eicosatrienoyl-CoA + AMP + PPi  (cytosol)
   Genes: SLC27A2

10449. MAR00305_EXP_6, EC 6.2.1.3
   ATP + CoA + mead acid → (5Z,8Z,11Z)-eicosatrienoyl-CoA + AMP + PPi  (cytosol)
   Genes: ACSL1

10450. MAR00305_EXP_7, EC 6.2.1.3
   ATP + CoA + mead acid → (5Z,8Z,11Z)-eicosatrienoyl-CoA + AMP + PPi  (cytosol)
   Genes: ACSL6

10451. MAR00305_EXP_8, EC 6.2.1.3
   ATP + CoA + mead acid → (5Z,8Z,11Z)-eicosatrienoyl-CoA + AMP + PPi  (cytosol)
   Genes: ACSL5

10452. MAR00301_EXP_4, EC 6.2.1.3
   8,11-eicosadienoic acid + ATP + CoA → (8Z,11Z)-eicosadienoyl-CoA + AMP + PPi  (cytosol)
   Genes: ACSBG2

10453. MAR00301_EXP_5, EC 6.2.1.3
   8,11-eicosadienoic acid + ATP + CoA → (8Z,11Z)-eicosadienoyl-CoA + AMP + PPi  (cytosol)
   Genes: SLC27A2

10454. MAR00301_EXP_6, EC 6.2.1.3
   8,11-eicosadienoic acid + ATP + CoA → (8Z,11Z)-eicosadienoyl-CoA + AMP + PPi  (cytosol)
   Genes: ACSL1

10455. MAR00301_EXP_7, EC 6.2.1.3
   8,11-eicosadienoic acid + ATP + CoA → (8Z,11Z)-eicosadienoyl-CoA + AMP + PPi  (cytosol)
   Genes: ACSL6

10456. MAR00301_EXP_8, EC 6.2.1.3
   8,11-eicosadienoic acid + ATP + CoA → (8Z,11Z)-eicosadienoyl-CoA + AMP + PPi  (cytosol)
   Genes: ACSL5

10457. MAR02364_EXP_2, EC 1.3.1.93
   H+ + NADPH + trans,cis-2,8,11-eicosatrienoyl-CoA → (8Z,11Z)-eicosadienoyl-CoA + NADP+  (cytosol)
   Genes: TECRL

10458. MAR02363_EXP_2, EC 4.2.1.134
   3(S)-hydroxy-3-oxo-eicosadienoyl-CoA → H2O + trans,cis-2,8,11-eicosatrienoyl-CoA  (cytosol)
   Genes: HIGD2A

10459. MAR02363_EXP_3, EC 4.2.1.134
   3(S)-hydroxy-3-oxo-eicosadienoyl-CoA → H2O + trans,cis-2,8,11-eicosatrienoyl-CoA  (cytosol)
   Genes: HACD1

10460. MAR02363_EXP_4, EC 4.2.1.134
   3(S)-hydroxy-3-oxo-eicosadienoyl-CoA → H2O + trans,cis-2,8,11-eicosatrienoyl-CoA  (cytosol)
   Genes: HACD4

10461. MAR02363_EXP_5, EC 4.2.1.134
   3(S)-hydroxy-3-oxo-eicosadienoyl-CoA → H2O + trans,cis-2,8,11-eicosatrienoyl-CoA  (cytosol)
   Genes: HACD2

10462. Octanoyl-CoA hydrolase, EC 3.1.2.2
   H2O + octanoyl-CoA → CoA + H+ + octanoic acid  (cytosol)
   Genes: ACOT7

10463. MAR00174_EXP_1, EC 6.2.1.2
   ATP + CoA + octanoic acid → AMP + octanoyl-CoA + PPi  (cytosol)
   Genes: ACSM3

10464. MAR00174_EXP_2, EC 6.2.1.2
   ATP + CoA + octanoic acid → AMP + octanoyl-CoA + PPi  (cytosol)
   Genes: ACSM2B

10465. MAR00174_EXP_3, EC 6.2.1.2
   ATP + CoA + octanoic acid → AMP + octanoyl-CoA + PPi  (cytosol)
   Genes: ACSM1

10466. MAR00174_EXP_4, EC 6.2.1.2
   ATP + CoA + octanoic acid → AMP + octanoyl-CoA + PPi  (cytosol)
   Genes: ACSM5

10467. MAR00174_EXP_5, EC 6.2.1.2
   ATP + CoA + octanoic acid → AMP + octanoyl-CoA + PPi  (cytosol)
   Genes: ACSM2A

10468. MAR00174_EXP_6, EC 6.2.1.2
   ATP + CoA + octanoic acid → AMP + octanoyl-CoA + PPi  (cytosol)
   Genes: ACSM4

10469. Formation of 7-Hydroxy-Octanoate
   H+ + NADPH + O2 + octanoic acid → H2O + NADP+ + 7-Hydroxy-Octanoate  (cytosol)

10470. Acetylcholine aectylhydrolase, EC 3.1.1.7, 3.1.1.8
   acetylcholine + H2O → acetate + choline + H+  (cytosol)
   Genes: BCHE

10471. 1-acylglycerol acylhydrolase, EC 3.1.1.23
   1-acylglycerol-LD-TG1 pool + H2O → glycerol + H+ + fatty acid pool  (cytosol)
   Genes: MGLL

10472. 1-acylglycerol acylhydrolase, EC 3.1.1.23
   1-acylglycerol-LD-TG1 pool + H2O → glycerol + H+ + fatty acid pool  (cytosol)
   Genes: ABHD12

10473. 1-acylglycerol acylhydrolase, EC 3.1.1.23
   1-acylglycerol-LD-TG1 pool + H2O → glycerol + H+ + fatty acid pool  (cytosol)
   Genes: ABHD6

10474. 1,2-diacyl-sn-glycerol acylhydrolase, EC 3.1.1.3
   1,2-diacylglycerol-LD-TAG pool + H2O → 1-acylglycerol-LD-TG1 pool + H+ + fatty acid pool  (cytosol)
   Genes: PNLIP

10475. 1,2-diacyl-sn-glycerol acylhydrolase, EC 3.1.1.3
   1,2-diacylglycerol-LD-TAG pool + H2O → 1-acylglycerol-LD-TG1 pool + H+ + fatty acid pool  (cytosol)
   Genes: PNPLA2

10476. 1,2-diacyl-sn-glycerol acylhydrolase, EC 3.1.1.3
   1,2-diacylglycerol-LD-TAG pool + H2O → 1-acylglycerol-LD-TG1 pool + H+ + fatty acid pool  (cytosol)
   Genes: LIPF

10477. 1,2-diacyl-sn-glycerol acylhydrolase, EC 3.1.1.3
   1,2-diacylglycerol-LD-TAG pool + H2O → 1-acylglycerol-LD-TG1 pool + H+ + fatty acid pool  (cytosol)
   Genes: PNLIPRP1

10478. 1,2-diacyl-sn-glycerol acylhydrolase, EC 3.1.1.3
   1,2-diacylglycerol-LD-TAG pool + H2O → 1-acylglycerol-LD-TG1 pool + H+ + fatty acid pool  (cytosol)
   Genes: PNLIPRP3

10479. 1,2-diacyl-sn-glycerol acylhydrolase, EC 3.1.1.3
   1,2-diacylglycerol-LD-TAG pool + H2O → 1-acylglycerol-LD-TG1 pool + H+ + fatty acid pool  (cytosol)
   Genes: PNLIPRP2

10480. 1,2-diacyl-sn-glycerol acylhydrolase, EC 3.1.1.3
   1,2-diacylglycerol-LD-TAG pool + H2O → 1-acylglycerol-LD-TG1 pool + H+ + fatty acid pool  (cytosol)
   Genes: LIPE

10481. 1,2-diacyl-sn-glycerol acylhydrolase, EC 3.1.1.3
   1,2-diacylglycerol-LD-TAG pool + H2O → 1-acylglycerol-LD-TG1 pool + H+ + fatty acid pool  (cytosol)
   Genes: PNPLA3

10482. 1,2-diacyl-sn-glycerol acylhydrolase, EC 3.1.1.3
   1,2-diacylglycerol-LD-TAG pool + H2O → 1-acylglycerol-LD-TG1 pool + H+ + fatty acid pool  (cytosol)
   Genes: LIPG

10483. 1,2-diacyl-sn-glycerol acylhydrolase, EC 3.1.1.3
   1,2-diacylglycerol-LD-TAG pool + H2O → 1-acylglycerol-LD-TG1 pool + H+ + fatty acid pool  (cytosol)
   Genes: AADAC

10484. 1,2-diacyl-sn-glycerol acylhydrolase, EC 3.1.1.3
   1,2-diacylglycerol-LD-TAG pool + H2O → 1-acylglycerol-LD-TG1 pool + H+ + fatty acid pool  (cytosol)
   Genes: DAGLA

10485. 1,2-diacyl-sn-glycerol acylhydrolase, EC 3.1.1.3
   1,2-diacylglycerol-LD-TAG pool + H2O → 1-acylglycerol-LD-TG1 pool + H+ + fatty acid pool  (cytosol)
   Genes: DAGLB

10486. 1,2-diacyl-sn-glycerol acylhydrolase, EC 3.1.1.3
   1,2-diacylglycerol-LD-TAG pool + H2O → 1-acylglycerol-LD-TG1 pool + H+ + fatty acid pool  (cytosol)
   Genes: LIPC

10487. 1,2-diacyl-sn-glycerol acylhydrolase, EC 3.1.1.3
   1,2-diacylglycerol-LD-TAG pool + H2O → 1-acylglycerol-LD-TG1 pool + H+ + fatty acid pool  (cytosol)
   Genes: CEL

10488. triacylglycerol acylhydrolase, EC 3.1.1.3
   H2O + TAG-LD pool → 1,2-diacylglycerol-LD-TAG pool + H+ + fatty acid pool  (cytosol)
   Genes: PNLIPRP3

10489. triacylglycerol acylhydrolase, EC 3.1.1.3
   H2O + TAG-LD pool → 1,2-diacylglycerol-LD-TAG pool + H+ + fatty acid pool  (cytosol)
   Genes: PNLIPRP2

10490. triacylglycerol acylhydrolase, EC 3.1.1.3
   H2O + TAG-LD pool → 1,2-diacylglycerol-LD-TAG pool + H+ + fatty acid pool  (cytosol)
   Genes: LIPE

10491. triacylglycerol acylhydrolase, EC 3.1.1.3
   H2O + TAG-LD pool → 1,2-diacylglycerol-LD-TAG pool + H+ + fatty acid pool  (cytosol)
   Genes: PNPLA3

10492. triacylglycerol acylhydrolase, EC 3.1.1.3
   H2O + TAG-LD pool → 1,2-diacylglycerol-LD-TAG pool + H+ + fatty acid pool  (cytosol)
   Genes: LIPG

10493. triacylglycerol acylhydrolase, EC 3.1.1.3
   H2O + TAG-LD pool → 1,2-diacylglycerol-LD-TAG pool + H+ + fatty acid pool  (cytosol)
   Genes: AADAC

10494. triacylglycerol acylhydrolase, EC 3.1.1.3
   H2O + TAG-LD pool → 1,2-diacylglycerol-LD-TAG pool + H+ + fatty acid pool  (cytosol)
   Genes: DAGLA

10495. triacylglycerol acylhydrolase, EC 3.1.1.3
   H2O + TAG-LD pool → 1,2-diacylglycerol-LD-TAG pool + H+ + fatty acid pool  (cytosol)
   Genes: DAGLB

10496. triacylglycerol acylhydrolase, EC 3.1.1.3
   H2O + TAG-LD pool → 1,2-diacylglycerol-LD-TAG pool + H+ + fatty acid pool  (cytosol)
   Genes: LIPC

10497. triacylglycerol acylhydrolase, EC 3.1.1.3
   H2O + TAG-LD pool → 1,2-diacylglycerol-LD-TAG pool + H+ + fatty acid pool  (cytosol)
   Genes: CEL

10498. 1-acylglycerol acylhydrolase, EC 3.1.1.23
   1-acylglycerol-chylomicron pool + H2O → fatty acid-chylomicron pool + glycerol  (cytosol)
   Genes: ABHD12

10499. 1-acylglycerol acylhydrolase, EC 3.1.1.23
   1-acylglycerol-chylomicron pool + H2O → fatty acid-chylomicron pool + glycerol  (cytosol)
   Genes: ABHD6

10500. MAR00006_EXP_1, EC 3.1.1.34, 3.1.1.23
   VLDL → 10385 TAG-VLDL pool + VLDL remnant  (extracellular)
   Genes: MGLL

10501. triacylglycerol acylhydrolase, EC 3.1.1.34
   H2O + TAG-VLDL pool → 1,2-diacylglycerol-VLDL pool + fatty acid-VLDL pool  (extracellular)
   Genes: LPL

10502. 1,2-diacyl-sn-glycerol acylhydrolase, EC 3.1.1.34
   1,2-diacylglycerol-VLDL pool + H2O → 1-acylglycerol-VLDL pool + fatty acid-VLDL pool  (extracellular)
   Genes: LPL

10503. MAR00006_EXP_2, EC 3.1.1.34, 3.1.1.23
   VLDL → 10385 TAG-VLDL pool + VLDL remnant  (extracellular)
   Genes: ABHD12

10504. MAR00006_EXP_3, EC 3.1.1.34, 3.1.1.23
   VLDL → 10385 TAG-VLDL pool + VLDL remnant  (extracellular)
   Genes: SDC1

10505. MAR00006_EXP_4, EC 3.1.1.34, 3.1.1.23
   VLDL → 10385 TAG-VLDL pool + VLDL remnant  (extracellular)
   Genes: ABHD6

10506. MAR00006_EXP_5, EC 3.1.1.34, 3.1.1.23
   VLDL → 10385 TAG-VLDL pool + VLDL remnant  (extracellular)
   Genes: LPL

10507. MAR00006_EXP_6, EC 3.1.1.34, 3.1.1.23
   VLDL → 10385 TAG-VLDL pool + VLDL remnant  (extracellular)
   Genes: GPIHBP1

10508. 1-acylglycerol acylhydrolase, EC 3.1.1.23
   1-acylglycerol-VLDL pool + H2O → fatty acid-VLDL pool + glycerol  (cytosol)
   Genes: MGLL

10509. 1-acylglycerol acylhydrolase, EC 3.1.1.23
   1-acylglycerol-VLDL pool + H2O → fatty acid-VLDL pool + glycerol  (cytosol)
   Genes: ABHD12

10510. 1-acylglycerol acylhydrolase, EC 3.1.1.23
   1-acylglycerol-VLDL pool + H2O → fatty acid-VLDL pool + glycerol  (cytosol)
   Genes: ABHD6

10511. MAR00013, EC 3.1.1.34
   HDL → 20 cholesterol + 160 cholesterol-ester pool + HDL remnant  (extracellular)
   Genes: LPL

10512. Lecithin-Cholesterol Acyltransferase, EC 2.3.1.43
   cholesterol + PC-LD pool → 2-lysolecithin pool + cholesterol-ester pool  (extracellular)
   Genes: LCAT

10513. MAR00014, EC 3.1.1.34
   LDL → 680 cholesterol + 1515 cholesterol-ester pool + LDL remnant  (extracellular)
   Genes: LPL